Pathway: Metabolic pathways - Halobacillus naozhouensis (part 1 of 8)
KEGG pathway hnz01100
Organism: Halobacillus naozhouensis (Prokaryotes > Bacteria > Bacilli > Halobacillus)
Projected from a reference pathway through KEGG orthologs, so not all of it need apply to this organism.
Class: Pathway map

[Fatty acid biosynthesis, elongation (module M00083, complete in this genome)]
(1) Acetyl-[acyl-carrier protein] + Malonyl-[acyl-carrier protein] <=> Acetoacetyl-[acp]. Acetyl-[acyl-carrier protein] + Malonyl-[acyl-carrier protein] <=> Acetoacetyl-[acp] + CO2 + Acyl-carrier protein (R04355, EC 2.3.1.179). Catalysed by 3-oxoacyl-[acyl-carrier-protein] synthase II: fabF (P9989_07290).
(2) Acetoacetyl-[acp] <=> (3R)-3-Hydroxybutanoyl-[acyl-carrier protein]. (3R)-3-Hydroxybutanoyl-[acyl-carrier protein] + NADP+ <=> Acetoacetyl-[acp] + NADPH + H+ (R04533, EC 1.1.1.100). Catalysed by 3-oxoacyl-[acyl-carrier protein] reductase: P9989_01465, P9989_04160, P9989_04305, P9989_04490, fabG (P9989_10240), P9989_10730, P9989_14010, P9989_16235, fabG (P9989_16760).
(3) (3R)-3-Hydroxybutanoyl-[acyl-carrier protein] <=> But-2-enoyl-[acyl-carrier protein]. (3R)-3-Hydroxybutanoyl-[acyl-carrier protein] <=> But-2-enoyl-[acyl-carrier protein] + H2O (R04428, EC 4.2.1.59). Catalysed by 3-hydroxyacyl-[acyl-carrier-protein] dehydratase: fabZ (P9989_18610).
(4) But-2-enoyl-[acyl-carrier protein] <=> Butyryl-[acp]. Butyryl-[acp] + NAD+ <=> But-2-enoyl-[acyl-carrier protein] + NADH + H+ (R04429, EC 1.3.1.9). Catalysed by enoyl-[acyl-carrier protein] reductase I: fabI (P9989_07440), fabI (P9989_08755); enoyl-[acyl-carrier protein] reductase II: P9989_18050. Alternatively: Butyryl-[acp] + NADP+ <=> But-2-enoyl-[acyl-carrier protein] + NADPH + H+ (R04430, EC 1.3.1.10). Catalysed by enoyl-[acyl-carrier protein] reductase I: fabI.
(5) Butyryl-[acp] + Malonyl-[acyl-carrier protein] <=> 3-Oxohexanoyl-[acp]. Butyryl-[acp] + Malonyl-[acyl-carrier protein] <=> 3-Oxohexanoyl-[acp] + CO2 + Acyl-carrier protein (R04952, EC 2.3.1.179). Catalysed by 3-oxoacyl-[acyl-carrier-protein] synthase II: fabF.
(6) 3-Oxohexanoyl-[acp] <=> (3R)-3-Hydroxyhexanoyl-[acyl-carrier protein]. (3R)-3-Hydroxyhexanoyl-[acyl-carrier protein] + NADP+ <=> 3-Oxohexanoyl-[acp] + NADPH + H+ (R04953, EC 1.1.1.100). Catalysed by 3-oxoacyl-[acyl-carrier protein] reductase: P9989_01465, P9989_04160, P9989_04305, P9989_04490, fabG, P9989_10730, P9989_14010, P9989_16235.
(7) (3R)-3-Hydroxyhexanoyl-[acyl-carrier protein] <=> trans-Hex-2-enoyl-[acp]. (3R)-3-Hydroxyhexanoyl-[acyl-carrier protein] <=> trans-Hex-2-enoyl-[acp] + H2O (R04954, EC 4.2.1.59). Catalysed by 3-hydroxyacyl-[acyl-carrier-protein] dehydratase: fabZ.
(8) trans-Hex-2-enoyl-[acp] <=> Hexanoyl-[acp]. Hexanoyl-[acp] + NAD+ <=> trans-Hex-2-enoyl-[acp] + NADH + H+ (R04955, EC 1.3.1.9). Catalysed by enoyl-[acyl-carrier protein] reductase I: fabI; enoyl-[acyl-carrier protein] reductase II: P9989_18050. Alternatively: Hexanoyl-[acp] + NADP+ <=> trans-Hex-2-enoyl-[acp] + NADPH + H+ (R04956, EC 1.3.1.10). Catalysed by enoyl-[acyl-carrier protein] reductase I: fabI.
(9) Hexanoyl-[acp] + Malonyl-[acyl-carrier protein] <=> 3-Oxooctanoyl-[acp]. Hexanoyl-[acp] + Malonyl-[acyl-carrier protein] <=> 3-Oxooctanoyl-[acp] + CO2 + Acyl-carrier protein (R04957, EC 2.3.1.179). Catalysed by 3-oxoacyl-[acyl-carrier-protein] synthase II: fabF.
(10) 3-Oxooctanoyl-[acp] <=> (3R)-3-Hydroxyoctanoyl-[acyl-carrier protein]. (3R)-3-Hydroxyoctanoyl-[acyl-carrier protein] + NADP+ <=> 3-Oxooctanoyl-[acp] + NADPH + H+ (R04536, EC 1.1.1.100). Catalysed by 3-oxoacyl-[acyl-carrier protein] reductase: P9989_01465, P9989_04160, P9989_04305, P9989_04490, fabG, P9989_10730, P9989_14010, P9989_16235.
(11) (3R)-3-Hydroxyoctanoyl-[acyl-carrier protein] <=> trans-Oct-2-enoyl-[acp]. (3R)-3-Hydroxyoctanoyl-[acyl-carrier protein] <=> trans-Oct-2-enoyl-[acp] + H2O (R04537, EC 4.2.1.59). Catalysed by 3-hydroxyacyl-[acyl-carrier-protein] dehydratase: fabZ.
(12) trans-Oct-2-enoyl-[acp] <=> Octanoyl-[acp]. Octanoyl-[acp] + NAD+ <=> trans-Oct-2-enoyl-[acp] + NADH + H+ (R04958, EC 1.3.1.9). Catalysed by enoyl-[acyl-carrier protein] reductase I: fabI; enoyl-[acyl-carrier protein] reductase II: P9989_18050. Alternatively: Octanoyl-[acp] + NADP+ <=> trans-Oct-2-enoyl-[acp] + NADPH + H+ (R04959, EC 1.3.1.10). Catalysed by enoyl-[acyl-carrier protein] reductase I: fabI.
(13) Octanoyl-[acp] + Malonyl-[acyl-carrier protein] <=> 3-Oxodecanoyl-[acp]. Octanoyl-[acp] + Malonyl-[acyl-carrier protein] <=> 3-Oxodecanoyl-[acp] + CO2 + Acyl-carrier protein (R04960, EC 2.3.1.179). Catalysed by 3-oxoacyl-[acyl-carrier-protein] synthase II: fabF.
(14) 3-Oxodecanoyl-[acp] <=> (3R)-3-Hydroxydecanoyl-[acyl-carrier protein]. (3R)-3-Hydroxydecanoyl-[acyl-carrier protein] + NADP+ <=> 3-Oxodecanoyl-[acp] + NADPH (R04534, EC 1.1.1.100). Catalysed by 3-oxoacyl-[acyl-carrier protein] reductase: P9989_01465, P9989_04160, P9989_04305, P9989_04490, fabG, P9989_10730, P9989_14010, P9989_16235.
(15) (3R)-3-Hydroxydecanoyl-[acyl-carrier protein] <=> trans-Dec-2-enoyl-[acp]. (3R)-3-Hydroxydecanoyl-[acyl-carrier protein] <=> trans-Dec-2-enoyl-[acp] + H2O (R04535, EC 4.2.1.59). Catalysed by 3-hydroxyacyl-[acyl-carrier-protein] dehydratase: fabZ.
(16) trans-Dec-2-enoyl-[acp] <=> Decanoyl-[acp]. Decanoyl-[acp] + NAD+ <=> trans-Dec-2-enoyl-[acp] + NADH + H+ (R04961, EC 1.3.1.9). Catalysed by enoyl-[acyl-carrier protein] reductase I: fabI; enoyl-[acyl-carrier protein] reductase II: P9989_18050. Alternatively: Decanoyl-[acp] + NADP+ <=> trans-Dec-2-enoyl-[acp] + NADPH + H+ (R04962, EC 1.3.1.10). Catalysed by enoyl-[acyl-carrier protein] reductase I: fabI.
(17) Decanoyl-[acp] + Malonyl-[acyl-carrier protein] <=> 3-Oxododecanoyl-[acp]. Decanoyl-[acp] + Malonyl-[acyl-carrier protein] <=> 3-Oxododecanoyl-[acp] + CO2 + Acyl-carrier protein (R04963, EC 2.3.1.179). Catalysed by 3-oxoacyl-[acyl-carrier-protein] synthase II: fabF.
(18) 3-Oxododecanoyl-[acp] <=> (3R)-3-Hydroxydodecanoyl-[acyl-carrier protein]. (3R)-3-Hydroxydodecanoyl-[acyl-carrier protein] + NADP+ <=> 3-Oxododecanoyl-[acp] + NADPH + H+ (R04964, EC 1.1.1.100). Catalysed by 3-oxoacyl-[acyl-carrier protein] reductase: P9989_01465, P9989_04160, P9989_04305, P9989_04490, fabG, P9989_10730, P9989_14010, P9989_16235.
(19) (3R)-3-Hydroxydodecanoyl-[acyl-carrier protein] <=> trans-Dodec-2-enoyl-[acp]. (3R)-3-Hydroxydodecanoyl-[acyl-carrier protein] <=> trans-Dodec-2-enoyl-[acp] + H2O (R04965, EC 4.2.1.59). Catalysed by 3-hydroxyacyl-[acyl-carrier-protein] dehydratase: fabZ.
(20) trans-Dodec-2-enoyl-[acp] <=> Dodecanoyl-[acyl-carrier protein]. Dodecanoyl-[acyl-carrier protein] + NAD+ <=> trans-Dodec-2-enoyl-[acp] + NADH + H+ (R04724, EC 1.3.1.9). Catalysed by enoyl-[acyl-carrier protein] reductase I: fabI; enoyl-[acyl-carrier protein] reductase II: P9989_18050. Alternatively: Dodecanoyl-[acyl-carrier protein] + NADP+ <=> trans-Dodec-2-enoyl-[acp] + NADPH + H+ (R04725, EC 1.3.1.10). Catalysed by enoyl-[acyl-carrier protein] reductase I: fabI.
(21) Dodecanoyl-[acyl-carrier protein] + Malonyl-[acyl-carrier protein] <=> 3-Oxotetradecanoyl-[acp]. Dodecanoyl-[acyl-carrier protein] + Malonyl-[acyl-carrier protein] <=> 3-Oxotetradecanoyl-[acp] + CO2 + Acyl-carrier protein (R04726, EC 2.3.1.179). Catalysed by 3-oxoacyl-[acyl-carrier-protein] synthase II: fabF.
(22) 3-Oxotetradecanoyl-[acp] <=> (3R)-3-Hydroxytetradecanoyl-[acyl-carrier protein]. (3R)-3-Hydroxytetradecanoyl-[acyl-carrier protein] + NADP+ <=> 3-Oxotetradecanoyl-[acp] + NADPH + H+ (R04566, EC 1.1.1.100). Catalysed by 3-oxoacyl-[acyl-carrier protein] reductase: P9989_01465, P9989_04160, P9989_04305, P9989_04490, fabG, P9989_10730, P9989_14010, P9989_16235.
(23) (3R)-3-Hydroxytetradecanoyl-[acyl-carrier protein] <=> trans-Tetradec-2-enoyl-[acp]. (3R)-3-Hydroxytetradecanoyl-[acyl-carrier protein] <=> trans-Tetradec-2-enoyl-[acp] + H2O (R04568, EC 4.2.1.59). Catalysed by 3-hydroxyacyl-[acyl-carrier-protein] dehydratase: fabZ.
(24) trans-Tetradec-2-enoyl-[acp] <=> Tetradecanoyl-[acp]. Tetradecanoyl-[acp] + NAD+ <=> trans-Tetradec-2-enoyl-[acp] + NADH + H+ (R04966, EC 1.3.1.9). Catalysed by enoyl-[acyl-carrier protein] reductase I: fabI; enoyl-[acyl-carrier protein] reductase II: P9989_18050. Alternatively: Tetradecanoyl-[acp] + NADP+ <=> trans-Tetradec-2-enoyl-[acp] + NADPH + H+ (R04967, EC 1.3.1.10). Catalysed by enoyl-[acyl-carrier protein] reductase I: fabI.
(25) Tetradecanoyl-[acp] + Malonyl-[acyl-carrier protein] <=> 3-Oxohexadecanoyl-[acp]. Tetradecanoyl-[acp] + Malonyl-[acyl-carrier protein] <=> 3-Oxohexadecanoyl-[acp] + CO2 + Acyl-carrier protein (R04968, EC 2.3.1.179). Catalysed by 3-oxoacyl-[acyl-carrier-protein] synthase II: fabF.
(26) 3-Oxohexadecanoyl-[acp] <=> (3R)-3-Hydroxypalmitoyl-[acyl-carrier protein]. (3R)-3-Hydroxypalmitoyl-[acyl-carrier protein] + NADP+ <=> 3-Oxohexadecanoyl-[acp] + NADPH + H+ (R04543, EC 1.1.1.100). Catalysed by 3-oxoacyl-[acyl-carrier protein] reductase: P9989_01465, P9989_04160, P9989_04305, P9989_04490, fabG, P9989_10730, P9989_14010, P9989_16235.
(27) (3R)-3-Hydroxypalmitoyl-[acyl-carrier protein] <=> trans-Hexadec-2-enoyl-[acp]. (3R)-3-Hydroxypalmitoyl-[acyl-carrier protein] <=> trans-Hexadec-2-enoyl-[acp] + H2O (R04544, EC 4.2.1.59). Catalysed by 3-hydroxyacyl-[acyl-carrier-protein] dehydratase: fabZ.
(28) trans-Hexadec-2-enoyl-[acp] <=> Hexadecanoyl-[acp]. Hexadecanoyl-[acp] + NAD+ <=> trans-Hexadec-2-enoyl-[acp] + NADH + H+ (R04969, EC 1.3.1.9). Catalysed by enoyl-[acyl-carrier protein] reductase I: fabI; enoyl-[acyl-carrier protein] reductase II: P9989_18050. Alternatively: Hexadecanoyl-[acp] + NADP+ <=> trans-Hexadec-2-enoyl-[acp] + NADPH + H+ (R04970, EC 1.3.1.10). Catalysed by enoyl-[acyl-carrier protein] reductase I: fabI.

[beta-Oxidation (module M00087, complete in this genome)]
(1) Palmitoyl-CoA <=> trans-Hexadec-2-enoyl-CoA. Palmitoyl-CoA + FAD <=> trans-Hexadec-2-enoyl-CoA + FADH2 (R01279, EC 1.3.8.7). Catalysed by acyl-CoA dehydrogenase: P9989_10895, P9989_16745, P9989_16765.
(2) trans-Hexadec-2-enoyl-CoA <=> (S)-3-Hydroxyhexadecanoyl-CoA. (S)-3-Hydroxyhexadecanoyl-CoA <=> trans-Hexadec-2-enoyl-CoA + H2O (R04738, EC 4.2.1.17). Catalysed by enoyl-CoA hydratase: P9989_18005; enoyl-CoA hydratase: P9989_13710.
(3) (S)-3-Hydroxyhexadecanoyl-CoA <=> 3-Oxopalmitoyl-CoA. (S)-3-Hydroxyhexadecanoyl-CoA + NAD+ <=> 3-Oxopalmitoyl-CoA + NADH + H+ (R04737, EC 1.1.1.35). Catalysed by 3-hydroxyacyl-CoA dehydrogenase: P9989_14950.
(4) 3-Oxopalmitoyl-CoA <=> Tetradecanoyl-CoA + Acetyl-CoA. Tetradecanoyl-CoA + Acetyl-CoA <=> CoA + 3-Oxopalmitoyl-CoA (R03991, EC 2.3.1.16). Catalysed by acetyl-CoA acyltransferase: P9989_14945, P9989_20550.
(5) Tetradecanoyl-CoA <=> trans-Tetradec-2-enoyl-CoA. Tetradecanoyl-CoA + FAD <=> trans-Tetradec-2-enoyl-CoA + FADH2 (R03990, EC 1.3.8.7). Catalysed by acyl-CoA dehydrogenase: P9989_10895, P9989_16745, P9989_16765.
(6) trans-Tetradec-2-enoyl-CoA <=> (S)-3-Hydroxytetradecanoyl-CoA. (S)-3-Hydroxytetradecanoyl-CoA <=> trans-Tetradec-2-enoyl-CoA + H2O (R04740, EC 4.2.1.17). Catalysed by enoyl-CoA hydratase: P9989_18005; enoyl-CoA hydratase: P9989_13710.
(7) (S)-3-Hydroxytetradecanoyl-CoA <=> 3-Oxotetradecanoyl-CoA. (S)-3-Hydroxytetradecanoyl-CoA + NAD+ <=> 3-Oxotetradecanoyl-CoA + NADH (R04739, EC 1.1.1.35). Catalysed by 3-hydroxyacyl-CoA dehydrogenase: P9989_14950.
(8) 3-Oxotetradecanoyl-CoA <=> Lauroyl-CoA + Acetyl-CoA. Lauroyl-CoA + Acetyl-CoA <=> CoA + 3-Oxotetradecanoyl-CoA (R03858, EC 2.3.1.16). Catalysed by acetyl-CoA acyltransferase: P9989_14945, P9989_20550.
(9) Lauroyl-CoA <=> 2-trans-Dodecenoyl-CoA. Lauroyl-CoA + FAD <=> 2-trans-Dodecenoyl-CoA + FADH2 (R03857, EC 1.3.8.7). Catalysed by acyl-CoA dehydrogenase: P9989_10895, P9989_16745, P9989_16765.
(10) 2-trans-Dodecenoyl-CoA <=> (S)-3-Hydroxydodecanoyl-CoA. (S)-3-Hydroxydodecanoyl-CoA <=> 2-trans-Dodecenoyl-CoA + H2O (R04170, EC 4.2.1.17). Catalysed by enoyl-CoA hydratase: P9989_18005; enoyl-CoA hydratase: P9989_13710.
(11) (S)-3-Hydroxydodecanoyl-CoA <=> 3-Oxododecanoyl-CoA. (S)-3-Hydroxydodecanoyl-CoA + NAD+ <=> 3-Oxododecanoyl-CoA + NADH + H+ (R04741, EC 1.1.1.35). Catalysed by 3-hydroxyacyl-CoA dehydrogenase: P9989_14950.
(12) 3-Oxododecanoyl-CoA <=> Decanoyl-CoA + Acetyl-CoA. Decanoyl-CoA + Acetyl-CoA <=> CoA + 3-Oxododecanoyl-CoA (R04742, EC 2.3.1.16). Catalysed by acetyl-CoA acyltransferase: P9989_14945, P9989_20550.
(13) Decanoyl-CoA <=> trans-Dec-2-enoyl-CoA. Decanoyl-CoA + FAD <=> trans-Dec-2-enoyl-CoA + FADH2 (R04754, EC 1.3.8.7). Catalysed by acyl-CoA dehydrogenase: P9989_10895, P9989_16745, P9989_16765.
(14) trans-Dec-2-enoyl-CoA <=> (S)-Hydroxydecanoyl-CoA. (S)-Hydroxydecanoyl-CoA <=> trans-Dec-2-enoyl-CoA + H2O (R04744, EC 4.2.1.17). Catalysed by enoyl-CoA hydratase: P9989_18005; enoyl-CoA hydratase: P9989_13710.
(15) (S)-Hydroxydecanoyl-CoA <=> 3-Oxodecanoyl-CoA. (S)-Hydroxydecanoyl-CoA + NAD+ <=> 3-Oxodecanoyl-CoA + NADH + H+ (R04743, EC 1.1.1.35). Catalysed by 3-hydroxyacyl-CoA dehydrogenase: P9989_14950.
(16) 3-Oxodecanoyl-CoA <=> Octanoyl-CoA + Acetyl-CoA. Octanoyl-CoA + Acetyl-CoA <=> CoA + 3-Oxodecanoyl-CoA (R03778, EC 2.3.1.16). Catalysed by acetyl-CoA acyltransferase: P9989_14945, P9989_20550.
(17) Octanoyl-CoA <=> trans-Oct-2-enoyl-CoA. Octanoyl-CoA + FAD <=> trans-Oct-2-enoyl-CoA + FADH2 (R03777, EC 1.3.8.7). Catalysed by acyl-CoA dehydrogenase: P9989_10895, P9989_16745, P9989_16765.
(18) trans-Oct-2-enoyl-CoA <=> (S)-3-Hydroxyoctanoyl-CoA. (S)-3-Hydroxyoctanoyl-CoA <=> trans-Oct-2-enoyl-CoA + H2O (R04746, EC 4.2.1.17). Catalysed by enoyl-CoA hydratase: P9989_18005; enoyl-CoA hydratase: P9989_13710.
(19) (S)-3-Hydroxyoctanoyl-CoA <=> 3-Oxooctanoyl-CoA. (S)-3-Hydroxyoctanoyl-CoA + NAD+ <=> 3-Oxooctanoyl-CoA + NADH + H+ (R04745, EC 1.1.1.35). Catalysed by 3-hydroxyacyl-CoA dehydrogenase: P9989_14950.
(20) 3-Oxooctanoyl-CoA <=> Hexanoyl-CoA + Acetyl-CoA. Hexanoyl-CoA + Acetyl-CoA <=> CoA + 3-Oxooctanoyl-CoA (R04747, EC 2.3.1.16). Catalysed by acetyl-CoA acyltransferase: P9989_14945, P9989_20550.
(21) Hexanoyl-CoA <=> trans-Hex-2-enoyl-CoA. Hexanoyl-CoA + FAD <=> trans-Hex-2-enoyl-CoA + FADH2 (R04751, EC 1.3.8.1, 1.3.8.7). Catalysed by butyryl-CoA dehydrogenase: P9989_18870; acyl-CoA dehydrogenase: P9989_10895, P9989_16745, P9989_16765.
(22) trans-Hex-2-enoyl-CoA <=> (S)-Hydroxyhexanoyl-CoA. (S)-Hydroxyhexanoyl-CoA <=> trans-Hex-2-enoyl-CoA + H2O (R04749, EC 4.2.1.17). Catalysed by enoyl-CoA hydratase: P9989_18005.
(23) (S)-Hydroxyhexanoyl-CoA <=> 3-Oxohexanoyl-CoA. (S)-Hydroxyhexanoyl-CoA + NAD+ <=> 3-Oxohexanoyl-CoA + NADH + H+ (R04748, EC 1.1.1.35). Catalysed by 3-hydroxyacyl-CoA dehydrogenase: P9989_14950.
(24) 3-Oxohexanoyl-CoA <=> Butanoyl-CoA + Acetyl-CoA. Acetyl-CoA + Butanoyl-CoA <=> CoA + 3-Oxohexanoyl-CoA (R01177, EC 2.3.1.16, 2.3.1.9). Catalysed by acetyl-CoA C-acetyltransferase: P9989_05765, P9989_16610, P9989_16735, P9989_18885, P9989_20800; acetyl-CoA acyltransferase: P9989_14945, P9989_20550.
(25) Butanoyl-CoA <=> Crotonoyl-CoA. Butanoyl-CoA + FAD <=> FADH2 + Crotonoyl-CoA (R01175, EC 1.3.8.1, 1.3.8.7). Catalysed by butyryl-CoA dehydrogenase: P9989_18870; acyl-CoA dehydrogenase: P9989_10895, P9989_16745, P9989_16765.
(26) Crotonoyl-CoA <=> (S)-3-Hydroxybutanoyl-CoA. (S)-3-Hydroxybutanoyl-CoA <=> Crotonoyl-CoA + H2O (R03026, EC 4.2.1.150, 4.2.1.17). Catalysed by enoyl-CoA hydratase: P9989_18005; short-chain-enoyl-CoA hydratase: P9989_11240, P9989_16605; enoyl-CoA hydratase: P9989_13710.
(27) (S)-3-Hydroxybutanoyl-CoA <=> Acetoacetyl-CoA. (S)-3-Hydroxybutanoyl-CoA + NAD+ <=> Acetoacetyl-CoA + NADH + H+ (R01975, EC 1.1.1.35). Catalysed by 3-hydroxyacyl-CoA dehydrogenase: P9989_14950.
(28) Acetoacetyl-CoA <=> Acetyl-CoA. 2 Acetyl-CoA <=> CoA + Acetoacetyl-CoA (R00238, EC 2.3.1.16, 2.3.1.9). Catalysed by acetyl-CoA C-acetyltransferase: P9989_05765, P9989_16610, P9989_16735, P9989_18885, P9989_20800; acetyl-CoA acyltransferase: P9989_14945, P9989_20550.

[Citrate cycle (TCA cycle, Krebs cycle) (module M00009, complete in this genome)]
(1) Acetyl-CoA + Oxaloacetate <=> Citrate. Citrate + CoA <=> Acetyl-CoA + H2O + Oxaloacetate (R00351, EC 2.3.3.1, 2.3.3.5). Catalysed by citrate synthase: citZ (P9989_13900).
(2) Citrate <=> Isocitrate. Citrate <=> cis-Aconitate + H2O (R01325, EC 4.2.1.3). Catalysed by aconitate hydratase: acnA (P9989_11125), P9989_19915. Then: Isocitrate <=> cis-Aconitate + H2O (R01900, EC 4.2.1.3). Catalysed by aconitate hydratase: acnA, P9989_19915. Alternatively: Citrate <=> Isocitrate (R01324, EC 4.2.1.3). Catalysed by aconitate hydratase: acnA, P9989_19915.
(3) Isocitrate <=> 2-Oxoglutarate. Isocitrate + NADP+ <=> Oxalosuccinate + NADPH + H+ (R01899, EC 1.1.1.42). Catalysed by isocitrate dehydrogenase: icd (P9989_13895). Then: Oxalosuccinate <=> 2-Oxoglutarate + CO2 (R00268, EC 1.1.1.42). Catalysed by isocitrate dehydrogenase: icd. Alternatively: Isocitrate + NADP+ <=> 2-Oxoglutarate + CO2 + NADPH + H+ (R00267, EC 1.1.1.42). Catalysed by isocitrate dehydrogenase: icd.
(4) 2-Oxoglutarate + Enzyme N6-(lipoyl)lysine => [Dihydrolipoyllysine-residue succinyltransferase] S-succinyldihydrolipoyllysine. 2-Oxoglutarate + Thiamin diphosphate <=> 3-Carboxy-1-hydroxypropyl-ThPP + CO2 (R00621, EC 1.2.4.2). Catalysed by 2-oxoglutarate dehydrogenase E1 component: P9989_06245. Then: 3-Carboxy-1-hydroxypropyl-ThPP + Enzyme N6-(lipoyl)lysine <=> [Dihydrolipoyllysine-residue succinyltransferase] S-succinyldihydrolipoyllysine + Thiamin diphosphate (R03316, EC 1.2.4.2). Catalysed by 2-oxoglutarate dehydrogenase E1 component: P9989_06245. Alternatively: 2-Oxoglutarate + Enzyme N6-(lipoyl)lysine <=> [Dihydrolipoyllysine-residue succinyltransferase] S-succinyldihydrolipoyllysine + CO2 (R01700, EC 1.2.4.2). Catalysed by 2-oxoglutarate dehydrogenase E1 component: P9989_06245.
(5) [Dihydrolipoyllysine-residue succinyltransferase] S-succinyldihydrolipoyllysine => Succinyl-CoA + Enzyme N6-(dihydrolipoyl)lysine. Succinyl-CoA + Enzyme N6-(dihydrolipoyl)lysine <=> CoA + [Dihydrolipoyllysine-residue succinyltransferase] S-succinyldihydrolipoyllysine (R02570, EC 2.3.1.61). Catalysed by 2-oxoglutarate dehydrogenase E2 component (dihydrolipoamide succinyltransferase): odhB (P9989_06250).
(6) Enzyme N6-(dihydrolipoyl)lysine <=> Enzyme N6-(lipoyl)lysine. Enzyme N6-(dihydrolipoyl)lysine + NAD+ <=> Enzyme N6-(lipoyl)lysine + NADH + H+ (R07618, EC 1.8.1.4). Catalysed by dihydrolipoyl dehydrogenase: P9989_03250, lpdA (P9989_09620), lpdA (P9989_12360).
(7) Succinyl-CoA <=> Succinate. ATP + Succinate + CoA <=> ADP + Orthophosphate + Succinyl-CoA (R00405, EC 6.2.1.5). Catalysed by succinyl-CoA synthetase alpha subunit: sucD (P9989_10340); succinyl-CoA synthetase beta subunit: sucC (P9989_10335). Alternatively: Succinyl-CoA + Acetate <=> Acetyl-CoA + Succinate (R10343, EC 2.8.3.18). Catalysed by succinyl-CoA:acetate CoA-transferase: P9989_19065.
(8) Succinate <=> Fumarate. Quinone + Succinate <=> Hydroquinone + Fumarate (R02164, EC 1.3.5.1). Catalysed by succinate dehydrogenase flavoprotein subunit: sdhA (P9989_13675); succinate dehydrogenase iron-sulfur subunit: sdhB (P9989_13670); succinate dehydrogenase cytochrome b subunit: P9989_13680.
(9) Fumarate <=> (S)-Malate. (S)-Malate <=> Fumarate + H2O (R01082, EC 4.2.1.2). Catalysed by fumarate hydratase subunit alpha: P9989_10930; fumarate hydratase subunit beta: P9989_10935; fumarate hydratase, class II: fumC (P9989_06690), fumC (P9989_10870).
(10) (S)-Malate <=> Oxaloacetate. (S)-Malate + NAD+ <=> Oxaloacetate + NADH + H+ (R00342, EC 1.1.1.37). Catalysed by malate dehydrogenase: mdh (P9989_13890). Alternatively: (S)-Malate + Quinone <=> Oxaloacetate + Hydroquinone (R00361, EC 1.1.5.4). Catalysed by malate dehydrogenase (quinone): P9989_04260.

[Tetrahydrofolate biosynthesis, GTP => THF (module M00126, complete in this genome)]
(1) GTP <=> Formamidopyrimidine nucleoside triphosphate. GTP + H2O <=> Formamidopyrimidine nucleoside triphosphate (R00428, EC 3.5.4.16). Catalysed by GTP cyclohydrolase IB: folE2 (P9989_11165).
(2) Formamidopyrimidine nucleoside triphosphate <=> 2,5-Diaminopyrimidine nucleoside triphosphate. Formamidopyrimidine nucleoside triphosphate + H2O <=> 2,5-Diaminopyrimidine nucleoside triphosphate + Formate (R05046, EC 3.5.4.16). Catalysed by GTP cyclohydrolase IB: folE2.
(3) 2,5-Diaminopyrimidine nucleoside triphosphate <=> 2,5-Diamino-6-(5'-triphosphoryl-3',4'-trihydroxy-2'-oxopentyl)-amino-4-oxopyrimidine (R05048, EC 3.5.4.16). Catalysed by GTP cyclohydrolase IB: folE2.
(4) 2,5-Diamino-6-(5'-triphosphoryl-3',4'-trihydroxy-2'-oxopentyl)-amino-4-oxopyrimidine <=> 7,8-Dihydroneopterin 3'-triphosphate. 7,8-Dihydroneopterin 3'-triphosphate + H2O <=> 2,5-Diamino-6-(5'-triphosphoryl-3',4'-trihydroxy-2'-oxopentyl)-amino-4-oxopyrimidine (R04639, EC 3.5.4.16). Catalysed by GTP cyclohydrolase IB: folE2.
(5) 7,8-Dihydroneopterin 3'-triphosphate <=> Dihydroneopterin phosphate. Reaction R04638. No gene is listed for this step.
(6) Dihydroneopterin phosphate <=> 7,8-Dihydroneopterin. Reaction R04621. No gene is listed for this step.
Alternative to steps 5-6: 7,8-Dihydroneopterin 3'-triphosphate <=> 7,8-Dihydroneopterin. 7,8-Dihydroneopterin 3'-triphosphate + 3 H2O <=> 7,8-Dihydroneopterin + 3 Orthophosphate (R04620, EC 3.1.3.1). Catalysed by alkaline phosphatase: P9989_17785, P9989_20895; alkaline phosphatase D: P9989_01260, P9989_03510, P9989_15155.
(7) 7,8-Dihydroneopterin <=> 6-(Hydroxymethyl)-7,8-dihydropterin. 7,8-Dihydroneopterin <=> Glycolaldehyde + 6-(Hydroxymethyl)-7,8-dihydropterin (R03504, EC 4.1.2.25). Catalysed by 7,8-dihydroneopterin aldolase/epimerase/oxygenase: folB (P9989_00605).
(8) 6-(Hydroxymethyl)-7,8-dihydropterin <=> 6-Hydroxymethyl-7,8-dihydropterin diphosphate. ATP + 6-(Hydroxymethyl)-7,8-dihydropterin <=> AMP + 6-Hydroxymethyl-7,8-dihydropterin diphosphate (R03503, EC 2.7.6.3). Catalysed by 2-amino-4-hydroxy-6-hydroxymethyldihydropteridine diphosphokinase: folK (P9989_00610).
(9) From the product of step 7: 6-(Hydroxymethyl)-7,8-dihydropterin <=> Dihydropteroate. 6-(Hydroxymethyl)-7,8-dihydropterin + 4-Aminobenzoate <=> Dihydropteroate + H2O (R03066, EC 2.5.1.15). Catalysed by dihydropteroate synthase: folP (P9989_00600).
(10) From the product of step 8: 6-Hydroxymethyl-7,8-dihydropterin diphosphate <=> Dihydropteroate. 6-Hydroxymethyl-7,8-dihydropterin diphosphate + 4-Aminobenzoate <=> Diphosphate + Dihydropteroate (R03067, EC 2.5.1.15). Catalysed by dihydropteroate synthase: folP.
(11) Dihydropteroate <=> Dihydrofolate. ATP + Dihydropteroate + L-Glutamate <=> ADP + Orthophosphate + Dihydrofolate (R02237, EC 6.3.2.12, 6.3.2.17). Catalysed by dihydrofolate synthase / folylpolyglutamate synthase: P9989_13450.
(12) Dihydrofolate <=> Tetrahydrofolate. Tetrahydrofolate + NAD+ <=> Dihydrofolate + NADH + H+ (R00936, EC 1.5.1.3). Catalysed by dihydrofolate reductase: P9989_11550. Alternatively: Tetrahydrofolate + NADP+ <=> Dihydrofolate + NADPH + H+ (R00939, EC 1.5.1.3). Catalysed by dihydrofolate reductase: P9989_11550.

[Valine/isoleucine biosynthesis, pyruvate => valine / 2-oxobutanoate => isoleucine (module M00019, complete in this genome)]
(1) Pyruvate <=> (S)-2-Acetolactate. (S)-2-Acetolactate + CO2 <=> 2 Pyruvate (R00226, EC 2.2.1.6). Catalysed by acetolactate synthase I/II/III large subunit: ilvB (P9989_07990), P9989_12285; acetolactate synthase I/III small subunit: ilvN (P9989_07995).
(2) (S)-2-Acetolactate <=> 3-Hydroxy-3-methyl-2-oxobutanoic acid (R05071, EC 1.1.1.86). Catalysed by ketol-acid reductoisomerase: ilvC (P9989_08000).
(3) 3-Hydroxy-3-methyl-2-oxobutanoic acid => (R)-2,3-Dihydroxy-3-methylbutanoate. (R)-2,3-Dihydroxy-3-methylbutanoate + NADP+ <=> 3-Hydroxy-3-methyl-2-oxobutanoic acid + NADPH + H+ (R04440, EC 1.1.1.86). Catalysed by ketol-acid reductoisomerase: ilvC.
Alternative to steps 2-3: (S)-2-Acetolactate => (R)-2,3-Dihydroxy-3-methylbutanoate. (R)-2,3-Dihydroxy-3-methylbutanoate + NADP+ <=> (S)-2-Acetolactate + NADPH + H+ (R04439, EC 1.1.1.86). Catalysed by ketol-acid reductoisomerase: ilvC.
(4) (R)-2,3-Dihydroxy-3-methylbutanoate <=> 3-Methyl-2-oxobutanoic acid. (R)-2,3-Dihydroxy-3-methylbutanoate <=> 3-Methyl-2-oxobutanoic acid + H2O (R04441, EC 4.2.1.9). Catalysed by dihydroxy-acid dehydratase: ilvD (P9989_15120), P9989_17360.
(5) 3-Methyl-2-oxobutanoic acid <=> L-Valine. L-Valine + 2-Oxoglutarate <=> 3-Methyl-2-oxobutanoic acid + L-Glutamate (R01214, EC 2.6.1.42). Catalysed by branched-chain amino acid aminotransferase: P9989_03430, ilvE (P9989_07985).
(6) New starting compound: 2-Oxobutanoate <=> (S)-2-Aceto-2-hydroxybutanoate. Pyruvate + 2-Oxobutanoate <=> (S)-2-Aceto-2-hydroxybutanoate + CO2 (R08648, EC 2.2.1.6). Catalysed by acetolactate synthase I/II/III large subunit: ilvB, P9989_12285; acetolactate synthase I/III small subunit: ilvN.
(7) (S)-2-Aceto-2-hydroxybutanoate <=> (R)-3-Hydroxy-3-methyl-2-oxopentanoate (R05069, EC 1.1.1.86). Catalysed by ketol-acid reductoisomerase: ilvC.
(8) (R)-3-Hydroxy-3-methyl-2-oxopentanoate => (R)-2,3-Dihydroxy-3-methylpentanoate. (R)-2,3-Dihydroxy-3-methylpentanoate + NADP+ <=> (R)-3-Hydroxy-3-methyl-2-oxopentanoate + NADPH + H+ (R05068, EC 1.1.1.86). Catalysed by ketol-acid reductoisomerase: ilvC.
(9) (R)-2,3-Dihydroxy-3-methylpentanoate <=> (S)-3-Methyl-2-oxopentanoic acid. (R)-2,3-Dihydroxy-3-methylpentanoate <=> (S)-3-Methyl-2-oxopentanoic acid + H2O (R05070, EC 4.2.1.9). Catalysed by dihydroxy-acid dehydratase: ilvD, P9989_17360.
(10) (S)-3-Methyl-2-oxopentanoic acid <=> L-Isoleucine. L-Isoleucine + 2-Oxoglutarate <=> (S)-3-Methyl-2-oxopentanoic acid + L-Glutamate (R02199, EC 2.6.1.42). Catalysed by branched-chain amino acid aminotransferase: P9989_03430, ilvE.

[De novo purine biosynthesis, PRPP + glutamine => IMP (module M00048, complete in this genome)]
(1) 5-Phospho-alpha-D-ribose 1-diphosphate + L-Glutamine <=> 5-Phosphoribosylamine. 5-Phosphoribosylamine + Diphosphate + L-Glutamate <=> L-Glutamine + 5-Phospho-alpha-D-ribose 1-diphosphate + H2O (R01072, EC 2.4.2.14). Catalysed by amidophosphoribosyltransferase: purF (P9989_03015).
(2) 5-Phosphoribosylamine <=> 5'-Phosphoribosylglycinamide. ATP + 5-Phosphoribosylamine + Glycine <=> ADP + Orthophosphate + 5'-Phosphoribosylglycinamide (R04144, EC 6.3.4.13). Catalysed by phosphoribosylamine---glycine ligase: purD (P9989_03035).
(3) 5'-Phosphoribosylglycinamide <=> 5'-Phosphoribosyl-N-formylglycinamide. 10-Formyltetrahydrofolate + 5'-Phosphoribosylglycinamide <=> Tetrahydrofolate + 5'-Phosphoribosyl-N-formylglycinamide (R04325, EC 2.1.2.2). Catalysed by phosphoribosylglycinamide formyltransferase 1: purN (P9989_03025).
(4) 5'-Phosphoribosyl-N-formylglycinamide <=> 2-(Formamido)-N1-(5'-phosphoribosyl)acetamidine. ATP + 5'-Phosphoribosyl-N-formylglycinamide + L-Glutamine + H2O <=> ADP + Orthophosphate + 2-(Formamido)-N1-(5'-phosphoribosyl)acetamidine + L-Glutamate (R04463, EC 6.3.5.3). Catalysed by phosphoribosylformylglycinamidine synthase subunit PurS: purS (P9989_03000); phosphoribosylformylglycinamidine synthase subunit PurQ / glutaminase: purQ (P9989_03005); phosphoribosylformylglycinamidine synthase subunit PurL: purL (P9989_03010).
(5) 2-(Formamido)-N1-(5'-phosphoribosyl)acetamidine <=> Aminoimidazole ribotide. ATP + 2-(Formamido)-N1-(5'-phosphoribosyl)acetamidine <=> ADP + Orthophosphate + Aminoimidazole ribotide (R04208, EC 6.3.3.1). Catalysed by phosphoribosylformylglycinamidine cyclo-ligase: purM (P9989_03020).
(6) Aminoimidazole ribotide <=> 5-Carboxyamino-1-(5-phospho-D-ribosyl)imidazole. ATP + Aminoimidazole ribotide + HCO3- <=> ADP + Orthophosphate + 5-Carboxyamino-1-(5-phospho-D-ribosyl)imidazole (R07404, EC 6.3.4.18). Catalysed by 5-(carboxyamino)imidazole ribonucleotide synthase: purK (P9989_02985).
(7) 5-Carboxyamino-1-(5-phospho-D-ribosyl)imidazole <=> 1-(5-Phospho-D-ribosyl)-5-amino-4-imidazolecarboxylate (R07405, EC 5.4.99.18). Catalysed by 5-(carboxyamino)imidazole ribonucleotide mutase: purE (P9989_02980).
(8) 1-(5-Phospho-D-ribosyl)-5-amino-4-imidazolecarboxylate <=> 1-(5'-Phosphoribosyl)-5-amino-4-(N-succinocarboxamide)-imidazole. ATP + 1-(5-Phospho-D-ribosyl)-5-amino-4-imidazolecarboxylate + L-Aspartate <=> ADP + Orthophosphate + 1-(5'-Phosphoribosyl)-5-amino-4-(N-succinocarboxamide)-imidazole (R04591, EC 6.3.2.6). Catalysed by phosphoribosylaminoimidazole-succinocarboxamide synthase: P9989_02995.
(9) 1-(5'-Phosphoribosyl)-5-amino-4-(N-succinocarboxamide)-imidazole <=> 1-(5'-Phosphoribosyl)-5-amino-4-imidazolecarboxamide. 1-(5'-Phosphoribosyl)-5-amino-4-(N-succinocarboxamide)-imidazole <=> Fumarate + 1-(5'-Phosphoribosyl)-5-amino-4-imidazolecarboxamide (R04559, EC 4.3.2.2). Catalysed by adenylosuccinate lyase: purB (P9989_02990).
(10) 1-(5'-Phosphoribosyl)-5-amino-4-imidazolecarboxamide <=> 1-(5'-Phosphoribosyl)-5-formamido-4-imidazolecarboxamide. 10-Formyltetrahydrofolate + 1-(5'-Phosphoribosyl)-5-amino-4-imidazolecarboxamide <=> Tetrahydrofolate + 1-(5'-Phosphoribosyl)-5-formamido-4-imidazolecarboxamide (R04560, EC 2.1.2.3). Catalysed by phosphoribosylaminoimidazolecarboxamide formyltransferase / IMP cyclohydrolase: purH (P9989_03030).
(11) 1-(5'-Phosphoribosyl)-5-formamido-4-imidazolecarboxamide <=> IMP. IMP + H2O <=> 1-(5'-Phosphoribosyl)-5-formamido-4-imidazolecarboxamide (R01127, EC 3.5.4.10). Catalysed by phosphoribosylaminoimidazolecarboxamide formyltransferase / IMP cyclohydrolase: purH.
